Pathway: Aminoacyl-tRNA biosynthesis - Enterobacteriaceae endosymbiont of Macroplea mutica
KEGG pathway eem00970
Organism: Enterobacteriaceae endosymbiont of Macroplea mutica (Prokaryotes > Bacteria > Enterobacteria > unclassified Enterobacteriaceae)
The steps and any description are KEGG's general ones. This genome's genes are matched to them by orthology.
Only part of this genome's gene assignments is listed here.
Class: Genetic Information Processing > Translation

Reactions
* L-Tyrosine => L-Tyrosyl-tRNA(Tyr). ATP + L-Tyrosine + tRNA(Tyr) <=> AMP + Diphosphate + L-Tyrosyl-tRNA(Tyr) (R02918, EC 6.1.1.1). Catalysed by tyrosyl-tRNA synthetase: GJT87_00560.
* L-Alanine => L-Alanyl-tRNA. ATP + L-Alanine + tRNA(Ala) <=> AMP + Diphosphate + L-Alanyl-tRNA (R03038, EC 6.1.1.7). Catalysed by alanyl-tRNA synthetase: alaS (GJT87_00155).
* L-Arginine => L-Arginyl-tRNA(Arg). ATP + L-Arginine + tRNA(Arg) <=> AMP + Diphosphate + L-Arginyl-tRNA(Arg) (R03646, EC 6.1.1.19). Catalysed by arginyl-tRNA synthetase: argS (GJT87_02125).
* L-Asparagine => L-Asparaginyl-tRNA(Asn). ATP + L-Asparagine + tRNA(Asn) <=> AMP + Diphosphate + L-Asparaginyl-tRNA(Asn) (R03648, EC 6.1.1.22). Catalysed by asparaginyl-tRNA synthetase: asnS (GJT87_01460).
* L-Cysteine => L-Cysteinyl-tRNA(Cys). ATP + L-Cysteine + tRNA(Cys) <=> AMP + Diphosphate + L-Cysteinyl-tRNA(Cys) (R03650, EC 6.1.1.16). Catalysed by cysteinyl-tRNA synthetase: GJT87_00185.
* L-Glutamine => Glutaminyl-tRNA. ATP + L-Glutamine + tRNA(Gln) <=> AMP + Diphosphate + Glutaminyl-tRNA (R03652, EC 6.1.1.18). Catalysed by glutaminyl-tRNA synthetase: glnS (GJT87_01530).
* Glycine => Glycyl-tRNA(Gly). ATP + Glycine + tRNA(Gly) <=> AMP + Diphosphate + Glycyl-tRNA(Gly) (R03654, EC 6.1.1.14). Catalysed by glycyl-tRNA synthetase alpha chain: glyQ (GJT87_00275); glycyl-tRNA synthetase beta chain: GJT87_00270.
* L-Histidine => L-Histidyl-tRNA(His). ATP + L-Histidine + tRNA(His) <=> AMP + Diphosphate + L-Histidyl-tRNA(His) (R03655, EC 6.1.1.21). Catalysed by histidyl-tRNA synthetase: hisS (GJT87_00205).
* L-Isoleucine => L-Isoleucyl-tRNA(Ile). ATP + L-Isoleucine + tRNA(Ile) <=> AMP + Diphosphate + L-Isoleucyl-tRNA(Ile) (R03656, EC 6.1.1.5). Catalysed by isoleucyl-tRNA synthetase: ileS (GJT87_00300).
* L-Leucine => L-Leucyl-tRNA. ATP + L-Leucine + tRNA(Leu) <=> AMP + Diphosphate + L-Leucyl-tRNA (R03657, EC 6.1.1.4). Catalysed by leucyl-tRNA synthetase: GJT87_01500.
* L-Lysine => L-Lysyl-tRNA. ATP + L-Lysine + tRNA(Lys) <=> AMP + Diphosphate + L-Lysyl-tRNA (R03658, EC 6.1.1.6). Catalysed by lysyl-tRNA synthetase, class II: lysS (GJT87_00975).
* L-Methionine => L-Methionyl-tRNA. ATP + L-Methionine + tRNA(Met) <=> AMP + Diphosphate + L-Methionyl-tRNA (R03659, EC 6.1.1.10). Catalysed by methionyl-tRNA synthetase: GJT87_00110.
* L-Methionyl-tRNA + 10-Formyltetrahydrofolate <=> Tetrahydrofolate + N-Formylmethionyl-tRNA (R03940, EC 2.1.2.9). Catalysed by methionyl-tRNA formyltransferase: GJT87_01270.
* L-Phenylalanine => L-Phenylalanyl-tRNA(Phe). ATP + L-Phenylalanine + tRNA(Phe) <=> AMP + Diphosphate + L-Phenylalanyl-tRNA(Phe) (R03660, EC 6.1.1.20). Catalysed by phenylalanyl-tRNA synthetase alpha chain: pheS (GJT87_00545); phenylalanyl-tRNA synthetase beta chain: pheT (GJT87_00550).
* L-Proline => L-Prolyl-tRNA(Pro). ATP + L-Proline + tRNA(Pro) <=> AMP + Diphosphate + L-Prolyl-tRNA(Pro) (R03661, EC 6.1.1.15). Catalysed by prolyl-tRNA synthetase: GJT87_01115.
* L-Serine => L-Seryl-tRNA(Ser). ATP + L-Serine + tRNA(Ser) <=> AMP + Diphosphate + L-Seryl-tRNA(Ser) (R03662, EC 6.1.1.11). Catalysed by seryl-tRNA synthetase: serS (GJT87_02220).
* L-Threonine => L-Threonyl-tRNA(Thr). ATP + L-Threonine + tRNA(Thr) <=> AMP + Diphosphate + L-Threonyl-tRNA(Thr) (R03663, EC 6.1.1.3). Catalysed by threonyl-tRNA synthetase: thrS (GJT87_00525).
* L-Tryptophan => L-Tryptophanyl-tRNA(Trp). ATP + L-Tryptophan + tRNA(Trp) <=> AMP + Diphosphate + L-Tryptophanyl-tRNA(Trp) (R03664, EC 6.1.1.2). Catalysed by tryptophanyl-tRNA synthetase: trpS (GJT87_01750).
* L-Valine => L-Valyl-tRNA(Val). ATP + L-Valine + tRNA(Val) <=> AMP + Diphosphate + L-Valyl-tRNA(Val) (R03665, EC 6.1.1.9). Catalysed by valyl-tRNA synthetase: GJT87_00770.
* L-Aspartate => L-Aspartyl-tRNA(Asp). tRNA(Asp) + L-Aspartate + ATP <=> L-Aspartyl-tRNA(Asp) + Diphosphate + AMP (R05577, EC 6.1.1.12). Catalysed by aspartyl-tRNA synthetase: aspS (GJT87_02120).
* L-Glutamate => L-Glutamyl-tRNA(Glu). tRNA(Glu) + L-Glutamate + ATP <=> L-Glutamyl-tRNA(Glu) + Diphosphate + AMP (R05578, EC 6.1.1.17). Catalysed by glutamyl-tRNA synthetase: gltX (GJT87_00095).
* L-Serine => L-Seryl-tRNA(Sec). ATP + L-Serine + tRNA(Sec) <=> AMP + Diphosphate + L-Seryl-tRNA(Sec) (R08218, EC 6.1.1.11). Catalysed by seryl-tRNA synthetase: serS.

Other genes on the map
* GJT87_00330: tRNA-Cys [K14222]
* GJT87_01220: tRNA-His [K14226]
* GJT87_01445: tRNA-Ile [K14227]
